EMBL GEMs Staphylococcus capitis subsp capitis AYP1020: Cysteine Metabolism
Organism: Staphylococcus capitis subsp capitis AYP1020
9 reactions and 11 genes.
The model file names no subsystems; reactions are grouped by the subsystem or pathway that their identifiers have in BiGG, VMH, KEGG or MetaCyc, so a group may be only a fragment of its pathway.

reaction | equation | compartment | EC | gene rule | PMID
AMPTASECG: Alanyl aminopeptidase (cys-gly) | Cys-Gly + H2O -> L-Cysteine + Glycine | cytosol | 3.4.13.18 | WP_047796009.1 or WP_047796357.1 | -
CYSDSF: Cysteine desulfurase | L-Cysteine -> L-Alanine + Sulfur | cytosol | - | WP_047796357.1 | -
SADT2: Sulfate adenyltransferase | ATP + GTP + H2O + Sulfate -> Adenosine 5'-phosphosulfate + GDP + Phosphate + Diphosphate | cytosol | 2.7.7.4 | WP_002432994.1 | -
ADSK: Adenylyl-sulfate kinase | Adenosine 5'-phosphosulfate + ATP -> ADP + H+ + 3'-Phosphoadenylyl sulfate | cytosol | 2.7.1.25 | WP_047796772.1 | -
PAPSR: Phosphoadenylyl-sulfate reductase (thioredoxin) | 3'-Phosphoadenylyl sulfate + Reduced thioredoxin -> 2 H+ + Adenosine 3',5'-bisphosphate + Sulfite + Oxidized thioredoxin | cytosol | 1.8.4.8 | WP_002435174.1 or WP_047796778.1 | -
BPNT: 3',5'-bisphosphate nucleotidase | H2O + Adenosine 3',5'-bisphosphate -> AMP + Phosphate | cytosol | 3.1.3.7 | - | -
SULR: Sulfite reductase  NADPH2 | 5 H+ + 3 NADPH + Sulfite -> 3 H2O + Hydrogen sulfide + 3 NADP+ | cytosol | 1.8.1.2 | WP_047796777.1 | -
CYSS: Cysteine synthase | O-Acetyl-L-serine + Hydrogen sulfide -> Acetate + L-Cysteine + H+ | cytosol | 2.5.1.65 | WP_002436801.1 or WP_047797004.1 | -
SERAT: Serine O-acetyltransferase | Acetyl-CoA + L-Serine <-> O-Acetyl-L-serine + CoA | cytosol | 2.3.1.30 | WP_002433201.1 or WP_002433396.1 | -

Genes: WP_047796772.1, WP_047796009.1, WP_047796357.1, WP_002436801.1, WP_047797004.1, WP_002435174.1, WP_047796778.1, WP_002432994.1, WP_002433201.1, WP_002433396.1, WP_047796777.1